One subsystem of AGORA2 Lactobacillus kunkeei DSM 12361 ATCC 700308, a genome-scale metabolic model of Lactobacillus kunkeei DSM 12361 ATCC 700308, version 2.01: 7 reactions and 3 genes.
Reactions are grouped by the subsystem they have in other AGORA2 strains.

1. fumarate reductase, EC 1.3.99.1
   Fumarate + Menaquinol 8 => Menaquinone 8 + Succinate  (cytoplasm)
   Genes: unknown genes and RZ79_RS05290 and unknown genes
   MetaNetX MNXR26704

2. succinate dehydrogenase, EC 1.3.5.2
   FAD + Succinate <=> FADH2 + Fumarate  (cytoplasm)
   Genes: RZ79_RS05290
   MetaNetX MNXR82874

3. fumarate reductase, EC 1.3.99.1
   2-Demethylmenaquinol 8 + Fumarate => 2-Demethylmenaquinone 8 + Succinate  (cytoplasm)
   Genes: unknown genes and RZ79_RS05290 and unknown gene
   MetaNetX MNXR69006

4. succinate dehydrogenase (irreversible), EC 1.3.5.2
   Ubiquinone-8 + Succinate => Fumarate + Ubiquinol-8  (cytoplasm)
   Genes: unknown genes and RZ79_RS05290 and unknown genes
   MetaNetX MNXR69008

5. fumarate reductase, EC 1.3.99.1
   Fumarate + Ubiquinol-8 => Ubiquinone-8 + Succinate  (cytoplasm)

6. Fumarase, EC 4.2.1.2
   Fumarate + H2O <=> L-malate  (cytoplasm)
   Genes: RZ79_RS06225
   Rhea 12463; KEGG R01082; MetaNetX MNXR99705

7. malic enzyme (NAD), EC 1.1.1.38
   L-malate + NAD+ => CO2 + NADH + Pyruvate  (cytoplasm)
   Genes: RZ79_RS06685
   MetaNetX MNXR3470

Genes: RZ79_RS05290, RZ79_RS06225, RZ79_RS06685

Subsystem: Citric acid cycle